One subsystem of BiGGr 300269_12, a genome-scale metabolic model of Shigella sonnei Ss046 (genome 300269.12): 12 reactions and 13 genes.
The model file names no subsystems; reactions are grouped by the subsystem or pathway that their identifiers have in BiGG, VMH, KEGG or MetaCyc, so a group may be only a fragment of its pathway.

- D-glucopyranose 6-phosphate(2-) + NADP(3-) ⇌ 6-O-phosphonato-D-glucono-1,5-lactone(2-) + hydron + NADPH(4-) in the cytosol. glucose 6-phosphate dehydrogenase (EC 1.1.1.363, 1.1.1.49), encoded by JJOIKOHH_01395. Rhea 15841.
- 6-O-phosphonato-D-glucono-1,5-lactone(2-) + water → 6-phosphonatooxy-D-gluconate + hydron in the cytosol. 6-phosphogluconolactonase (EC 3.1.1.31), encoded by JJOIKOHH_00787. Rhea 12556.
- 6-phosphonatooxy-D-gluconate → 2-dehydro-3-deoxy-6-phosphonato-D-gluconate(3-) + water in the cytosol. 6-phosphogluconate dehydratase (EC 4.2.1.12), encoded by JJOIKOHH_01396. Rhea 17277.
- 2-dehydro-3-deoxy-6-phosphonato-D-gluconate(3-) → glyceraldehyde 3-phosphate(2-) + pyruvate in the cytosol. 2-dehydro-3-deoxy-phosphogluconate aldolase (EC 4.1.2.14, 4.1.2.55), encoded by JJOIKOHH_01397.
- glyceraldehyde 3-phosphate(2-) + sedoheptulose 7-phosphate(2-) ⇌ D-erythrose 4-phosphate(2-) + beta-D-fructofuranose 6-phosphate(2-) in the cytosol. transaldolase (EC 2.2.1.2), encoded by JJOIKOHH_00010 or JJOIKOHH_02783.
- sedoheptulose 1,7-bisphosphate(4-) ⇌ glycerone phosphate(2-) + D-erythrose 4-phosphate(2-) in the cytosol. Sedoheptulose 1,7-bisphosphate D-glyceraldehyde-3-phosphate-lyase (EC 4.1.2, 4.1.2.13), encoded by JJOIKOHH_03355. Rhea 30167.
- D-erythrose 4-phosphate(2-) + D-xylulose 5-phosphate(2-) ⇌ beta-D-fructofuranose 6-phosphate(2-) + glyceraldehyde 3-phosphate(2-) in the cytosol. transketolase (EC 2.2.1.1), encoded by JJOIKOHH_03367 or JJOIKOHH_02784.
- D-ribofuranose 5-phosphate(2-) + D-xylulose 5-phosphate(2-) ⇌ glyceraldehyde 3-phosphate(2-) + sedoheptulose 7-phosphate(2-) in the cytosol. transketolase (EC 2.2.1.1), encoded by JJOIKOHH_03367 or JJOIKOHH_02784.
- ATP(4-) + sedoheptulose 7-phosphate(2-) → ADP(3-) + hydron + sedoheptulose 1,7-bisphosphate(4-) in the cytosol. phosphofructokinase (s7p) (EC 2.7.1, 2.7.1.11), encoded by JJOIKOHH_04452. Rhea 31443.
- 6-phosphonatooxy-D-gluconate + NADP(3-) → carbon dioxide + NADPH(4-) + D-ribulose 5-phosphate(2-) in the cytosol. phosphogluconate dehydrogenase (EC 1.1.1.351, 1.1.1.44), encoded by JJOIKOHH_02297. Rhea 10116.
- D-ribulose 5-phosphate(2-) ⇌ D-xylulose 5-phosphate(2-) in the cytosol. ribulose 5-phosphate 3-epimerase (EC 5.1.3.1), encoded by JJOIKOHH_03820. Rhea 13677.
- D-ribofuranose 5-phosphate(2-) ⇌ D-ribulose 5-phosphate(2-) in the cytosol. ribose-5-phosphate isomerase (EC 5.3.1.6), encoded by JJOIKOHH_03343.

Genes: JJOIKOHH_04452, JJOIKOHH_01397, JJOIKOHH_00787, JJOIKOHH_03820, JJOIKOHH_00010, JJOIKOHH_02783, JJOIKOHH_03367, JJOIKOHH_02784, JJOIKOHH_01396, JJOIKOHH_02297, JJOIKOHH_01395, JJOIKOHH_03355, JJOIKOHH_03343

Subsystem: Pentose phosphate pathway